Model Exported from COBRA Toolbox (hongzhonglu/yeast_GEM_multi_omics_analysis): Glycerophospholipid metabolism (part 2 of 3)
Organism: Saccharomyces cerevisiae S288C
329 reactions and 21 genes.

106. MLCL (2-18:1, 3-16:1, 4-16:1):PC (1-16:0, 2-16:1) acyltransferase, mitochondrial membrane (r_2676)
   monolysocardiolipin (2-18:1, 3-16:1, 4-16:1) + phosphatidylcholine (1-16:0, 2-16:1) <=> cardiolipin (1-16:1, 2-18:1, 3-16:1, 4-16:1) + 1-acylglycerophosphocholine (16:0)  (cytoplasm)
   Genes: TAZ1

107. MLCL (2-18:1, 3-16:1, 4-16:1):PC (1-16:1, 2-16:1) acyltransferase, mitochondrial membrane (r_2677)
   monolysocardiolipin (2-18:1, 3-16:1, 4-16:1) + phosphatidylcholine (1-16:1, 2-16:1) <=> cardiolipin (1-16:1, 2-18:1, 3-16:1, 4-16:1) + 1-acylglycerophosphocholine (16:1)  (cytoplasm)
   Genes: TAZ1

108. MLCL (2-18:1, 3-16:1, 4-16:1):PC (1-18:1, 2-16:1) acyltransferase, mitochondrial membrane (r_2679)
   monolysocardiolipin (2-18:1, 3-16:1, 4-16:1) + phosphatidylcholine (1-18:1, 2-16:1) <=> cardiolipin (1-16:1, 2-18:1, 3-16:1, 4-16:1) + 1-acylglycerophosphocholine (18:1)  (cytoplasm)
   Genes: TAZ1

109. MLCL (1-16:1, 2-18:1, 4-16:1):PC (1-16:0, 2-16:1) acyltransferase, mitochondrial membrane (r_2796)
   monolysocardiolipin (1-16:1, 2-18:1, 4-16:1) + phosphatidylcholine (1-16:0, 2-16:1) <=> cardiolipin (1-16:1, 2-18:1, 3-16:1, 4-16:1) + 1-acylglycerophosphocholine (16:0)  (cytoplasm)
   Genes: TAZ1

110. MLCL (1-16:1, 2-18:1, 4-16:1):PC (1-16:1, 2-16:1) acyltransferase, mitochondrial membrane (r_2797)
   monolysocardiolipin (1-16:1, 2-18:1, 4-16:1) + phosphatidylcholine (1-16:1, 2-16:1) <=> cardiolipin (1-16:1, 2-18:1, 3-16:1, 4-16:1) + 1-acylglycerophosphocholine (16:1)  (cytoplasm)
   Genes: TAZ1

111. MLCL (1-16:1, 2-18:1, 4-16:1):PC (1-18:0, 2-16:1) acyltransferase, mitochondrial membrane (r_2798)
   monolysocardiolipin (1-16:1, 2-18:1, 4-16:1) + phosphatidylcholine (1-18:0, 2-16:1) <=> cardiolipin (1-16:1, 2-18:1, 3-16:1, 4-16:1) + 1-acylglycerophosphocholine (18:0)  (cytoplasm)
   Genes: TAZ1

112. MLCL (1-16:1, 2-18:1, 4-16:1):PC (1-18:1, 2-16:1) acyltransferase, mitochondrial membrane (r_2799)
   monolysocardiolipin (1-16:1, 2-18:1, 4-16:1) + phosphatidylcholine (1-18:1, 2-16:1) <=> cardiolipin (1-16:1, 2-18:1, 3-16:1, 4-16:1) + 1-acylglycerophosphocholine (18:1)  (cytoplasm)
   Genes: TAZ1

113. MLCL (2-18:1, 3-16:0, 4-16:1):PC (1-18:1, 2-18:1) acyltransferase, mitochondrial membrane (r_2675)
   monolysocardiolipin (2-18:1, 3-16:0, 4-16:1) + phosphatidylcholine (1-18:1, 2-18:1) <=> 1-acylglycerophosphocholine (18:1) + cardiolipin (1-18:1, 2-18:1, 3-16:0, 4-16:1)  (cytoplasm)
   Genes: TAZ1

114. MLCL (2-18:1, 3-16:1, 4-16:1):PC (1-18:1, 2-18:1) acyltransferase, mitochondrial membrane (r_2683)
   monolysocardiolipin (2-18:1, 3-16:1, 4-16:1) + phosphatidylcholine (1-18:1, 2-18:1) <=> 1-acylglycerophosphocholine (18:1) + cardiolipin (1-18:1, 2-18:1, 3-16:1, 4-16:1)  (cytoplasm)
   Genes: TAZ1

115. MLCL (2-18:1, 3-18:0, 4-16:1):PC (1-18:1, 2-16:1) acyltransferase, mitochondrial membrane (r_2687)
   monolysocardiolipin (2-18:1, 3-18:0, 4-16:1) + phosphatidylcholine (1-18:1, 2-16:1) <=> cardiolipin (1-16:1, 2-18:1, 3-18:0, 4-16:1) + 1-acylglycerophosphocholine (18:1)  (cytoplasm)
   Genes: TAZ1

116. MLCL (2-18:1, 3-18:0, 4-16:1):PC (1-16:0, 2-16:1) acyltransferase, mitochondrial membrane (r_2684)
   monolysocardiolipin (2-18:1, 3-18:0, 4-16:1) + phosphatidylcholine (1-16:0, 2-16:1) <=> cardiolipin (1-16:1, 2-18:1, 3-18:0, 4-16:1) + 1-acylglycerophosphocholine (16:0)  (cytoplasm)
   Genes: TAZ1

117. MLCL (2-18:1, 3-18:0, 4-16:1):PC (1-16:1, 2-16:1) acyltransferase, mitochondrial membrane (r_2685)
   monolysocardiolipin (2-18:1, 3-18:0, 4-16:1) + phosphatidylcholine (1-16:1, 2-16:1) <=> cardiolipin (1-16:1, 2-18:1, 3-18:0, 4-16:1) + 1-acylglycerophosphocholine (16:1)  (cytoplasm)
   Genes: TAZ1

118. MLCL (2-18:1, 3-18:0, 4-16:1):PC (1-18:0, 2-16:1) acyltransferase, mitochondrial membrane (r_2686)
   monolysocardiolipin (2-18:1, 3-18:0, 4-16:1) + phosphatidylcholine (1-18:0, 2-16:1) <=> cardiolipin (1-16:1, 2-18:1, 3-18:0, 4-16:1) + 1-acylglycerophosphocholine (18:0)  (cytoplasm)
   Genes: TAZ1

119. MLCL (2-18:1, 3-16:1, 4-16:1):PC (1-18:0, 2-18:1) acyltransferase, mitochondrial membrane (r_2682)
   monolysocardiolipin (2-18:1, 3-16:1, 4-16:1) + phosphatidylcholine (1-18:0, 2-18:1) <=> 1-acylglycerophosphocholine (18:0) + cardiolipin (1-18:1, 2-18:1, 3-16:1, 4-16:1)  (cytoplasm)
   Genes: TAZ1

120. MLCL (2-18:1, 3-18:0, 4-16:1):PC (1-18:0, 2-18:1) acyltransferase, mitochondrial membrane (r_2690)
   monolysocardiolipin (2-18:1, 3-18:0, 4-16:1) + phosphatidylcholine (1-18:0, 2-18:1) <=> 1-acylglycerophosphocholine (18:0) + cardiolipin (1-18:1, 2-18:1, 3-18:0, 4-16:1)  (cytoplasm)
   Genes: TAZ1

121. MLCL (2-18:1, 3-18:1, 4-16:1):PC (1-18:0, 2-16:1) acyltransferase, mitochondrial membrane (r_2694)
   monolysocardiolipin (2-18:1, 3-18:1, 4-16:1) + phosphatidylcholine (1-18:0, 2-16:1) <=> cardiolipin (1-16:1, 2-18:1, 3-18:1, 4-16:1) + 1-acylglycerophosphocholine (18:0)  (cytoplasm)
   Genes: TAZ1

122. MLCL (2-18:1, 3-18:1, 4-16:1):PC (1-16:0, 2-16:1) acyltransferase, mitochondrial membrane (r_2692)
   monolysocardiolipin (2-18:1, 3-18:1, 4-16:1) + phosphatidylcholine (1-16:0, 2-16:1) <=> cardiolipin (1-16:1, 2-18:1, 3-18:1, 4-16:1) + 1-acylglycerophosphocholine (16:0)  (cytoplasm)
   Genes: TAZ1

123. MLCL (2-18:1, 3-18:1, 4-16:1):PC (1-16:1, 2-16:1) acyltransferase, mitochondrial membrane (r_2693)
   monolysocardiolipin (2-18:1, 3-18:1, 4-16:1) + phosphatidylcholine (1-16:1, 2-16:1) <=> cardiolipin (1-16:1, 2-18:1, 3-18:1, 4-16:1) + 1-acylglycerophosphocholine (16:1)  (cytoplasm)
   Genes: TAZ1

124. MLCL (2-18:1, 3-18:1, 4-16:1):PC (1-18:1, 2-16:1) acyltransferase, mitochondrial membrane (r_2695)
   monolysocardiolipin (2-18:1, 3-18:1, 4-16:1) + phosphatidylcholine (1-18:1, 2-16:1) <=> cardiolipin (1-16:1, 2-18:1, 3-18:1, 4-16:1) + 1-acylglycerophosphocholine (18:1)  (cytoplasm)
   Genes: TAZ1

125. MLCL (1-16:1, 2-18:1, 4-16:1):PC (1-16:0, 2-18:1) acyltransferase, mitochondrial membrane (r_2800)
   monolysocardiolipin (1-16:1, 2-18:1, 4-16:1) + phosphatidylcholine (1-16:0, 2-18:1) <=> cardiolipin (1-16:1, 2-18:1, 3-18:1, 4-16:1) + 1-acylglycerophosphocholine (16:0)  (cytoplasm)
   Genes: TAZ1

126. MLCL (1-16:1, 2-18:1, 4-16:1):PC (1-16:1, 2-18:1) acyltransferase, mitochondrial membrane (r_2801)
   monolysocardiolipin (1-16:1, 2-18:1, 4-16:1) + phosphatidylcholine (1-16:1, 2-18:1) <=> cardiolipin (1-16:1, 2-18:1, 3-18:1, 4-16:1) + 1-acylglycerophosphocholine (16:1)  (cytoplasm)
   Genes: TAZ1

127. MLCL (1-16:1, 2-18:1, 4-16:1):PC (1-18:0, 2-18:1) acyltransferase, mitochondrial membrane (r_2802)
   monolysocardiolipin (1-16:1, 2-18:1, 4-16:1) + phosphatidylcholine (1-18:0, 2-18:1) <=> cardiolipin (1-16:1, 2-18:1, 3-18:1, 4-16:1) + 1-acylglycerophosphocholine (18:0)  (cytoplasm)
   Genes: TAZ1

128. MLCL (1-16:1, 2-18:1, 4-16:1):PC (1-18:1, 2-18:1) acyltransferase, mitochondrial membrane (r_2803)
   monolysocardiolipin (1-16:1, 2-18:1, 4-16:1) + phosphatidylcholine (1-18:1, 2-18:1) <=> cardiolipin (1-16:1, 2-18:1, 3-18:1, 4-16:1) + 1-acylglycerophosphocholine (18:1)  (cytoplasm)
   Genes: TAZ1

129. MLCL (2-18:1, 3-18:0, 4-16:1):PC (1-18:1, 2-18:1) acyltransferase, mitochondrial membrane (r_2691)
   monolysocardiolipin (2-18:1, 3-18:0, 4-16:1) + phosphatidylcholine (1-18:1, 2-18:1) <=> 1-acylglycerophosphocholine (18:1) + cardiolipin (1-18:1, 2-18:1, 3-18:0, 4-16:1)  (cytoplasm)
   Genes: TAZ1

130. MLCL (2-18:1, 3-18:1, 4-16:1):PC (1-18:1, 2-18:1) acyltransferase, mitochondrial membrane (r_2699)
   monolysocardiolipin (2-18:1, 3-18:1, 4-16:1) + phosphatidylcholine (1-18:1, 2-18:1) <=> 1-acylglycerophosphocholine (18:1) + cardiolipin (1-18:1, 2-18:1, 3-18:1, 4-16:1)  (cytoplasm)
   Genes: TAZ1

131. MLCL (2-18:1, 3-16:0, 4-18:1):PC (1-18:1, 2-18:1) acyltransferase, mitochondrial membrane (r_2707)
   monolysocardiolipin (2-18:1, 3-16:0, 4-18:1) + phosphatidylcholine (1-18:1, 2-18:1) <=> 1-acylglycerophosphocholine (18:1) + cardiolipin (1-18:1, 2-18:1, 3-16:0, 4-18:1)  (cytoplasm)
   Genes: TAZ1

132. MLCL (2-18:1, 3-16:1, 4-18:1):PC (1-18:1, 2-16:1) acyltransferase, mitochondrial membrane (r_2711)
   monolysocardiolipin (2-18:1, 3-16:1, 4-18:1) + phosphatidylcholine (1-18:1, 2-16:1) <=> cardiolipin (1-16:1, 2-18:1, 3-16:1, 4-18:1) + 1-acylglycerophosphocholine (18:1)  (cytoplasm)
   Genes: TAZ1

133. MLCL (2-18:1, 3-16:1, 4-18:1):PC (1-16:0, 2-16:1) acyltransferase, mitochondrial membrane (r_2708)
   monolysocardiolipin (2-18:1, 3-16:1, 4-18:1) + phosphatidylcholine (1-16:0, 2-16:1) <=> cardiolipin (1-16:1, 2-18:1, 3-16:1, 4-18:1) + 1-acylglycerophosphocholine (16:0)  (cytoplasm)
   Genes: TAZ1

134. MLCL (2-18:1, 3-16:1, 4-18:1):PC (1-16:1, 2-16:1) acyltransferase, mitochondrial membrane (r_2709)
   monolysocardiolipin (2-18:1, 3-16:1, 4-18:1) + phosphatidylcholine (1-16:1, 2-16:1) <=> cardiolipin (1-16:1, 2-18:1, 3-16:1, 4-18:1) + 1-acylglycerophosphocholine (16:1)  (cytoplasm)
   Genes: TAZ1

135. MLCL (2-18:1, 3-16:1, 4-18:1):PC (1-18:0, 2-16:1) acyltransferase, mitochondrial membrane (r_2710)
   monolysocardiolipin (2-18:1, 3-16:1, 4-18:1) + phosphatidylcholine (1-18:0, 2-16:1) <=> cardiolipin (1-16:1, 2-18:1, 3-16:1, 4-18:1) + 1-acylglycerophosphocholine (18:0)  (cytoplasm)
   Genes: TAZ1

136. MLCL (1-16:1, 2-18:1, 4-18:1):PC (1-16:0, 2-16:1) acyltransferase, mitochondrial membrane (r_2804)
   monolysocardiolipin (1-16:1, 2-18:1, 4-18:1) + phosphatidylcholine (1-16:0, 2-16:1) <=> cardiolipin (1-16:1, 2-18:1, 3-16:1, 4-18:1) + 1-acylglycerophosphocholine (16:0)  (cytoplasm)
   Genes: TAZ1

137. MLCL (1-16:1, 2-18:1, 4-18:1):PC (1-16:1, 2-16:1) acyltransferase, mitochondrial membrane (r_2805)
   monolysocardiolipin (1-16:1, 2-18:1, 4-18:1) + phosphatidylcholine (1-16:1, 2-16:1) <=> cardiolipin (1-16:1, 2-18:1, 3-16:1, 4-18:1) + 1-acylglycerophosphocholine (16:1)  (cytoplasm)
   Genes: TAZ1

138. MLCL (1-16:1, 2-18:1, 4-18:1):PC (1-18:0, 2-16:1) acyltransferase, mitochondrial membrane (r_2806)
   monolysocardiolipin (1-16:1, 2-18:1, 4-18:1) + phosphatidylcholine (1-18:0, 2-16:1) <=> cardiolipin (1-16:1, 2-18:1, 3-16:1, 4-18:1) + 1-acylglycerophosphocholine (18:0)  (cytoplasm)
   Genes: TAZ1

139. MLCL (1-16:1, 2-18:1, 4-18:1):PC (1-18:1, 2-16:1) acyltransferase, mitochondrial membrane (r_2807)
   monolysocardiolipin (1-16:1, 2-18:1, 4-18:1) + phosphatidylcholine (1-18:1, 2-16:1) <=> cardiolipin (1-16:1, 2-18:1, 3-16:1, 4-18:1) + 1-acylglycerophosphocholine (18:1)  (cytoplasm)
   Genes: TAZ1

140. MLCL (2-18:1, 3-16:1, 4-18:1):PC (1-18:1, 2-18:1) acyltransferase, mitochondrial membrane (r_2715)
   monolysocardiolipin (2-18:1, 3-16:1, 4-18:1) + phosphatidylcholine (1-18:1, 2-18:1) <=> 1-acylglycerophosphocholine (18:1) + cardiolipin (1-18:1, 2-18:1, 3-16:1, 4-18:1)  (cytoplasm)
   Genes: TAZ1

141. MLCL (1-16:0, 2-16:1, 4-16:1):PC (1-18:1, 2-16:1) acyltransferase, mitochondrial membrane (r_2719)
   monolysocardiolipin (1-16:0, 2-16:1, 4-16:1) + phosphatidylcholine (1-18:1, 2-16:1) <=> cardiolipin (1-16:0, 2-16:1, 3-16:1, 4-16:1) + 1-acylglycerophosphocholine (18:1)  (cytoplasm)
   Genes: TAZ1

142. MLCL (1-16:0, 2-16:1, 4-16:1):PC (1-16:0, 2-16:1) acyltransferase, mitochondrial membrane (r_2716)
   monolysocardiolipin (1-16:0, 2-16:1, 4-16:1) + phosphatidylcholine (1-16:0, 2-16:1) <=> cardiolipin (1-16:0, 2-16:1, 3-16:1, 4-16:1) + 1-acylglycerophosphocholine (16:0)  (cytoplasm)
   Genes: TAZ1

143. MLCL (1-16:0, 2-16:1, 4-16:1):PC (1-16:1, 2-16:1) acyltransferase, mitochondrial membrane (r_2717)
   monolysocardiolipin (1-16:0, 2-16:1, 4-16:1) + phosphatidylcholine (1-16:1, 2-16:1) <=> cardiolipin (1-16:0, 2-16:1, 3-16:1, 4-16:1) + 1-acylglycerophosphocholine (16:1)  (cytoplasm)
   Genes: TAZ1

144. MLCL (1-16:0, 2-16:1, 4-16:1):PC (1-18:0, 2-16:1) acyltransferase, mitochondrial membrane (r_2718)
   monolysocardiolipin (1-16:0, 2-16:1, 4-16:1) + phosphatidylcholine (1-18:0, 2-16:1) <=> cardiolipin (1-16:0, 2-16:1, 3-16:1, 4-16:1) + 1-acylglycerophosphocholine (18:0)  (cytoplasm)
   Genes: TAZ1

145. MLCL (2-18:1, 3-18:1, 4-16:1):PC (1-18:0, 2-18:1) acyltransferase, mitochondrial membrane (r_2698)
   monolysocardiolipin (2-18:1, 3-18:1, 4-16:1) + phosphatidylcholine (1-18:0, 2-18:1) <=> 1-acylglycerophosphocholine (18:0) + cardiolipin (1-18:1, 2-18:1, 3-18:1, 4-16:1)  (cytoplasm)
   Genes: TAZ1

146. MLCL (2-18:1, 3-16:0, 4-18:1):PC (1-18:0, 2-18:1) acyltransferase, mitochondrial membrane (r_2706)
   monolysocardiolipin (2-18:1, 3-16:0, 4-18:1) + phosphatidylcholine (1-18:0, 2-18:1) <=> 1-acylglycerophosphocholine (18:0) + cardiolipin (1-18:1, 2-18:1, 3-16:0, 4-18:1)  (cytoplasm)
   Genes: TAZ1

147. MLCL (2-18:1, 3-16:1, 4-18:1):PC (1-18:0, 2-18:1) acyltransferase, mitochondrial membrane (r_2714)
   monolysocardiolipin (2-18:1, 3-16:1, 4-18:1) + phosphatidylcholine (1-18:0, 2-18:1) <=> 1-acylglycerophosphocholine (18:0) + cardiolipin (1-18:1, 2-18:1, 3-16:1, 4-18:1)  (cytoplasm)
   Genes: TAZ1

148. MLCL (1-16:0, 2-16:1, 4-16:1):PC (1-18:0, 2-18:1) acyltransferase, mitochondrial membrane (r_2722)
   monolysocardiolipin (1-16:0, 2-16:1, 4-16:1) + phosphatidylcholine (1-18:0, 2-18:1) <=> cardiolipin (1-16:0, 2-16:1, 3-18:1, 4-16:1) + 1-acylglycerophosphocholine (18:0)  (cytoplasm)
   Genes: TAZ1

149. MLCL (1-16:0, 2-16:1, 4-16:1):PC (1-16:0, 2-18:1) acyltransferase, mitochondrial membrane (r_2720)
   monolysocardiolipin (1-16:0, 2-16:1, 4-16:1) + phosphatidylcholine (1-16:0, 2-18:1) <=> cardiolipin (1-16:0, 2-16:1, 3-18:1, 4-16:1) + 1-acylglycerophosphocholine (16:0)  (cytoplasm)
   Genes: TAZ1

150. MLCL (1-16:0, 2-16:1, 4-16:1):PC (1-16:1, 2-18:1) acyltransferase, mitochondrial membrane (r_2721)
   monolysocardiolipin (1-16:0, 2-16:1, 4-16:1) + phosphatidylcholine (1-16:1, 2-18:1) <=> cardiolipin (1-16:0, 2-16:1, 3-18:1, 4-16:1) + 1-acylglycerophosphocholine (16:1)  (cytoplasm)
   Genes: TAZ1

151. MLCL (1-16:0, 2-16:1, 4-16:1):PC (1-18:1, 2-18:1) acyltransferase, mitochondrial membrane (r_2723)
   monolysocardiolipin (1-16:0, 2-16:1, 4-16:1) + phosphatidylcholine (1-18:1, 2-18:1) <=> cardiolipin (1-16:0, 2-16:1, 3-18:1, 4-16:1) + 1-acylglycerophosphocholine (18:1)  (cytoplasm)
   Genes: TAZ1

152. MLCL (1-16:0, 2-16:1, 4-18:1):PC (1-18:1, 2-16:1) acyltransferase, mitochondrial membrane (r_2727)
   monolysocardiolipin (1-16:0, 2-16:1, 4-18:1) + phosphatidylcholine (1-18:1, 2-16:1) <=> cardiolipin (1-16:0, 2-16:1, 3-16:1, 4-18:1) + 1-acylglycerophosphocholine (18:1)  (cytoplasm)
   Genes: TAZ1

153. MLCL (1-16:0, 2-16:1, 4-18:1):PC (1-16:0, 2-16:1) acyltransferase, mitochondrial membrane (r_2724)
   monolysocardiolipin (1-16:0, 2-16:1, 4-18:1) + phosphatidylcholine (1-16:0, 2-16:1) <=> cardiolipin (1-16:0, 2-16:1, 3-16:1, 4-18:1) + 1-acylglycerophosphocholine (16:0)  (cytoplasm)
   Genes: TAZ1

154. MLCL (1-16:0, 2-16:1, 4-18:1):PC (1-16:1, 2-16:1) acyltransferase, mitochondrial membrane (r_2725)
   monolysocardiolipin (1-16:0, 2-16:1, 4-18:1) + phosphatidylcholine (1-16:1, 2-16:1) <=> cardiolipin (1-16:0, 2-16:1, 3-16:1, 4-18:1) + 1-acylglycerophosphocholine (16:1)  (cytoplasm)
   Genes: TAZ1

155. MLCL (1-16:0, 2-16:1, 4-18:1):PC (1-18:0, 2-16:1) acyltransferase, mitochondrial membrane (r_2726)
   monolysocardiolipin (1-16:0, 2-16:1, 4-18:1) + phosphatidylcholine (1-18:0, 2-16:1) <=> cardiolipin (1-16:0, 2-16:1, 3-16:1, 4-18:1) + 1-acylglycerophosphocholine (18:0)  (cytoplasm)
   Genes: TAZ1

156. MLCL (1-16:0, 2-16:1, 4-18:1):PC (1-18:0, 2-18:1) acyltransferase, mitochondrial membrane (r_2730)
   monolysocardiolipin (1-16:0, 2-16:1, 4-18:1) + phosphatidylcholine (1-18:0, 2-18:1) <=> 1-acylglycerophosphocholine (18:0) + cardiolipin (1-16:0, 2-16:1, 3-18:1, 4-18:1)  (cytoplasm)
   Genes: TAZ1

157. MLCL (1-16:1, 2-16:1, 4-18:1):PC (1-18:0, 2-18:1) acyltransferase, mitochondrial membrane (r_2746)
   monolysocardiolipin (1-16:1, 2-16:1, 4-18:1) + phosphatidylcholine (1-18:0, 2-18:1) <=> 1-acylglycerophosphocholine (18:0) + cardiolipin (1-16:1, 2-16:1, 3-18:1, 4-18:1)  (cytoplasm)
   Genes: TAZ1

158. MLCL (1-18:0, 2-16:1, 4-16:1):PC (1-18:0, 2-16:1) acyltransferase, mitochondrial membrane (r_2750)
   monolysocardiolipin (1-18:0, 2-16:1, 4-16:1) + phosphatidylcholine (1-18:0, 2-16:1) <=> cardiolipin (1-18:0, 2-16:1, 3-16:1, 4-16:1) + 1-acylglycerophosphocholine (18:0)  (cytoplasm)
   Genes: TAZ1

159. MLCL (1-18:0, 2-16:1, 4-16:1):PC (1-16:0, 2-16:1) acyltransferase, mitochondrial membrane (r_2748)
   monolysocardiolipin (1-18:0, 2-16:1, 4-16:1) + phosphatidylcholine (1-16:0, 2-16:1) <=> cardiolipin (1-18:0, 2-16:1, 3-16:1, 4-16:1) + 1-acylglycerophosphocholine (16:0)  (cytoplasm)
   Genes: TAZ1

160. MLCL (1-18:0, 2-16:1, 4-16:1):PC (1-16:1, 2-16:1) acyltransferase, mitochondrial membrane (r_2749)
   monolysocardiolipin (1-18:0, 2-16:1, 4-16:1) + phosphatidylcholine (1-16:1, 2-16:1) <=> cardiolipin (1-18:0, 2-16:1, 3-16:1, 4-16:1) + 1-acylglycerophosphocholine (16:1)  (cytoplasm)
   Genes: TAZ1

161. MLCL (1-18:0, 2-16:1, 4-16:1):PC (1-18:1, 2-16:1) acyltransferase, mitochondrial membrane (r_2751)
   monolysocardiolipin (1-18:0, 2-16:1, 4-16:1) + phosphatidylcholine (1-18:1, 2-16:1) <=> cardiolipin (1-18:0, 2-16:1, 3-16:1, 4-16:1) + 1-acylglycerophosphocholine (18:1)  (cytoplasm)
   Genes: TAZ1

162. MLCL (1-16:0, 2-16:1, 4-18:1):PC (1-18:1, 2-18:1) acyltransferase, mitochondrial membrane (r_2731)
   monolysocardiolipin (1-16:0, 2-16:1, 4-18:1) + phosphatidylcholine (1-18:1, 2-18:1) <=> 1-acylglycerophosphocholine (18:1) + cardiolipin (1-16:0, 2-16:1, 3-18:1, 4-18:1)  (cytoplasm)
   Genes: TAZ1

163. MLCL (1-16:1, 2-16:1, 4-18:1):PC (1-18:1, 2-18:1) acyltransferase, mitochondrial membrane (r_2747)
   monolysocardiolipin (1-16:1, 2-16:1, 4-18:1) + phosphatidylcholine (1-18:1, 2-18:1) <=> 1-acylglycerophosphocholine (18:1) + cardiolipin (1-16:1, 2-16:1, 3-18:1, 4-18:1)  (cytoplasm)
   Genes: TAZ1

164. MLCL (1-18:0, 2-16:1, 4-16:1):PC (1-18:1, 2-18:1) acyltransferase, mitochondrial membrane (r_2755)
   monolysocardiolipin (1-18:0, 2-16:1, 4-16:1) + phosphatidylcholine (1-18:1, 2-18:1) <=> cardiolipin (1-18:0, 2-16:1, 3-18:1, 4-16:1) + 1-acylglycerophosphocholine (18:1)  (cytoplasm)
   Genes: TAZ1

165. MLCL (1-18:0, 2-16:1, 4-16:1):PC (1-16:0, 2-18:1) acyltransferase, mitochondrial membrane (r_2752)
   monolysocardiolipin (1-18:0, 2-16:1, 4-16:1) + phosphatidylcholine (1-16:0, 2-18:1) <=> cardiolipin (1-18:0, 2-16:1, 3-18:1, 4-16:1) + 1-acylglycerophosphocholine (16:0)  (cytoplasm)
   Genes: TAZ1

166. MLCL (1-18:0, 2-16:1, 4-16:1):PC (1-16:1, 2-18:1) acyltransferase, mitochondrial membrane (r_2753)
   monolysocardiolipin (1-18:0, 2-16:1, 4-16:1) + phosphatidylcholine (1-16:1, 2-18:1) <=> cardiolipin (1-18:0, 2-16:1, 3-18:1, 4-16:1) + 1-acylglycerophosphocholine (16:1)  (cytoplasm)
   Genes: TAZ1

167. MLCL (1-18:0, 2-16:1, 4-16:1):PC (1-18:0, 2-18:1) acyltransferase, mitochondrial membrane (r_2754)
   monolysocardiolipin (1-18:0, 2-16:1, 4-16:1) + phosphatidylcholine (1-18:0, 2-18:1) <=> cardiolipin (1-18:0, 2-16:1, 3-18:1, 4-16:1) + 1-acylglycerophosphocholine (18:0)  (cytoplasm)
   Genes: TAZ1

168. MLCL (1-18:0, 2-16:1, 4-18:1):PC (1-18:0, 2-16:1) acyltransferase, mitochondrial membrane (r_2758)
   monolysocardiolipin (1-18:0, 2-16:1, 4-18:1) + phosphatidylcholine (1-18:0, 2-16:1) <=> cardiolipin (1-18:0, 2-16:1, 3-16:1, 4-18:1) + 1-acylglycerophosphocholine (18:0)  (cytoplasm)
   Genes: TAZ1

169. MLCL (1-18:0, 2-16:1, 4-18:1):PC (1-16:0, 2-16:1) acyltransferase, mitochondrial membrane (r_2756)
   monolysocardiolipin (1-18:0, 2-16:1, 4-18:1) + phosphatidylcholine (1-16:0, 2-16:1) <=> cardiolipin (1-18:0, 2-16:1, 3-16:1, 4-18:1) + 1-acylglycerophosphocholine (16:0)  (cytoplasm)
   Genes: TAZ1

170. MLCL (1-18:0, 2-16:1, 4-18:1):PC (1-16:1, 2-16:1) acyltransferase, mitochondrial membrane (r_2757)
   monolysocardiolipin (1-18:0, 2-16:1, 4-18:1) + phosphatidylcholine (1-16:1, 2-16:1) <=> cardiolipin (1-18:0, 2-16:1, 3-16:1, 4-18:1) + 1-acylglycerophosphocholine (16:1)  (cytoplasm)
   Genes: TAZ1

171. MLCL (1-18:0, 2-16:1, 4-18:1):PC (1-18:1, 2-16:1) acyltransferase, mitochondrial membrane (r_2759)
   monolysocardiolipin (1-18:0, 2-16:1, 4-18:1) + phosphatidylcholine (1-18:1, 2-16:1) <=> cardiolipin (1-18:0, 2-16:1, 3-16:1, 4-18:1) + 1-acylglycerophosphocholine (18:1)  (cytoplasm)
   Genes: TAZ1

172. MLCL (1-18:0, 2-16:1, 4-18:1):PC (1-18:1, 2-18:1) acyltransferase, mitochondrial membrane (r_2763)
   monolysocardiolipin (1-18:0, 2-16:1, 4-18:1) + phosphatidylcholine (1-18:1, 2-18:1) <=> 1-acylglycerophosphocholine (18:1) + cardiolipin (1-18:0, 2-16:1, 3-18:1, 4-18:1)  (cytoplasm)
   Genes: TAZ1

173. MLCL (1-18:1, 2-16:1, 4-18:1):PC (1-18:1, 2-18:1) acyltransferase, mitochondrial membrane (r_2779)
   monolysocardiolipin (1-18:1, 2-16:1, 4-18:1) + phosphatidylcholine (1-18:1, 2-18:1) <=> 1-acylglycerophosphocholine (18:1) + cardiolipin (1-18:1, 2-16:1, 3-18:1, 4-18:1)  (cytoplasm)
   Genes: TAZ1

174. MLCL (1-16:0, 2-18:1, 4-16:1):PC (1-18:1, 2-16:1) acyltransferase, mitochondrial membrane (r_2783)
   monolysocardiolipin (1-16:0, 2-18:1, 4-16:1) + phosphatidylcholine (1-18:1, 2-16:1) <=> cardiolipin (1-16:0, 2-18:1, 3-16:1, 4-16:1) + 1-acylglycerophosphocholine (18:1)  (cytoplasm)
   Genes: TAZ1

175. MLCL (1-16:0, 2-18:1, 4-16:1):PC (1-16:0, 2-16:1) acyltransferase, mitochondrial membrane (r_2780)
   monolysocardiolipin (1-16:0, 2-18:1, 4-16:1) + phosphatidylcholine (1-16:0, 2-16:1) <=> cardiolipin (1-16:0, 2-18:1, 3-16:1, 4-16:1) + 1-acylglycerophosphocholine (16:0)  (cytoplasm)
   Genes: TAZ1

176. MLCL (1-16:0, 2-18:1, 4-16:1):PC (1-16:1, 2-16:1) acyltransferase, mitochondrial membrane (r_2781)
   monolysocardiolipin (1-16:0, 2-18:1, 4-16:1) + phosphatidylcholine (1-16:1, 2-16:1) <=> cardiolipin (1-16:0, 2-18:1, 3-16:1, 4-16:1) + 1-acylglycerophosphocholine (16:1)  (cytoplasm)
   Genes: TAZ1

177. MLCL (1-16:0, 2-18:1, 4-16:1):PC (1-18:0, 2-16:1) acyltransferase, mitochondrial membrane (r_2782)
   monolysocardiolipin (1-16:0, 2-18:1, 4-16:1) + phosphatidylcholine (1-18:0, 2-16:1) <=> cardiolipin (1-16:0, 2-18:1, 3-16:1, 4-16:1) + 1-acylglycerophosphocholine (18:0)  (cytoplasm)
   Genes: TAZ1

178. MLCL (1-18:0, 2-16:1, 4-18:1):PC (1-18:0, 2-18:1) acyltransferase, mitochondrial membrane (r_2762)
   monolysocardiolipin (1-18:0, 2-16:1, 4-18:1) + phosphatidylcholine (1-18:0, 2-18:1) <=> 1-acylglycerophosphocholine (18:0) + cardiolipin (1-18:0, 2-16:1, 3-18:1, 4-18:1)  (cytoplasm)
   Genes: TAZ1

179. MLCL (1-18:1, 2-16:1, 4-18:1):PC (1-18:0, 2-18:1) acyltransferase, mitochondrial membrane (r_2778)
   monolysocardiolipin (1-18:1, 2-16:1, 4-18:1) + phosphatidylcholine (1-18:0, 2-18:1) <=> 1-acylglycerophosphocholine (18:0) + cardiolipin (1-18:1, 2-16:1, 3-18:1, 4-18:1)  (cytoplasm)
   Genes: TAZ1

180. MLCL (1-16:0, 2-18:1, 4-16:1):PC (1-18:0, 2-18:1) acyltransferase, mitochondrial membrane (r_2786)
   monolysocardiolipin (1-16:0, 2-18:1, 4-16:1) + phosphatidylcholine (1-18:0, 2-18:1) <=> cardiolipin (1-16:0, 2-18:1, 3-18:1, 4-16:1) + 1-acylglycerophosphocholine (18:0)  (cytoplasm)
   Genes: TAZ1

181. MLCL (1-16:0, 2-18:1, 4-16:1):PC (1-16:0, 2-18:1) acyltransferase, mitochondrial membrane (r_2784)
   monolysocardiolipin (1-16:0, 2-18:1, 4-16:1) + phosphatidylcholine (1-16:0, 2-18:1) <=> cardiolipin (1-16:0, 2-18:1, 3-18:1, 4-16:1) + 1-acylglycerophosphocholine (16:0)  (cytoplasm)
   Genes: TAZ1

182. MLCL (1-16:0, 2-18:1, 4-16:1):PC (1-16:1, 2-18:1) acyltransferase, mitochondrial membrane (r_2785)
   monolysocardiolipin (1-16:0, 2-18:1, 4-16:1) + phosphatidylcholine (1-16:1, 2-18:1) <=> cardiolipin (1-16:0, 2-18:1, 3-18:1, 4-16:1) + 1-acylglycerophosphocholine (16:1)  (cytoplasm)
   Genes: TAZ1

183. MLCL (1-16:0, 2-18:1, 4-16:1):PC (1-18:1, 2-18:1) acyltransferase, mitochondrial membrane (r_2787)
   monolysocardiolipin (1-16:0, 2-18:1, 4-16:1) + phosphatidylcholine (1-18:1, 2-18:1) <=> cardiolipin (1-16:0, 2-18:1, 3-18:1, 4-16:1) + 1-acylglycerophosphocholine (18:1)  (cytoplasm)
   Genes: TAZ1

184. MLCL (1-16:0, 2-18:1, 4-18:1):PC (1-18:1, 2-16:1) acyltransferase, mitochondrial membrane (r_2791)
   monolysocardiolipin (1-16:0, 2-18:1, 4-18:1) + phosphatidylcholine (1-18:1, 2-16:1) <=> cardiolipin (1-16:0, 2-18:1, 3-16:1, 4-18:1) + 1-acylglycerophosphocholine (18:1)  (cytoplasm)
   Genes: TAZ1

185. MLCL (1-16:0, 2-18:1, 4-18:1):PC (1-16:0, 2-16:1) acyltransferase, mitochondrial membrane (r_2788)
   monolysocardiolipin (1-16:0, 2-18:1, 4-18:1) + phosphatidylcholine (1-16:0, 2-16:1) <=> cardiolipin (1-16:0, 2-18:1, 3-16:1, 4-18:1) + 1-acylglycerophosphocholine (16:0)  (cytoplasm)
   Genes: TAZ1

186. MLCL (1-16:0, 2-18:1, 4-18:1):PC (1-16:1, 2-16:1) acyltransferase, mitochondrial membrane (r_2789)
   monolysocardiolipin (1-16:0, 2-18:1, 4-18:1) + phosphatidylcholine (1-16:1, 2-16:1) <=> cardiolipin (1-16:0, 2-18:1, 3-16:1, 4-18:1) + 1-acylglycerophosphocholine (16:1)  (cytoplasm)
   Genes: TAZ1

187. MLCL (1-16:0, 2-18:1, 4-18:1):PC (1-18:0, 2-16:1) acyltransferase, mitochondrial membrane (r_2790)
   monolysocardiolipin (1-16:0, 2-18:1, 4-18:1) + phosphatidylcholine (1-18:0, 2-16:1) <=> cardiolipin (1-16:0, 2-18:1, 3-16:1, 4-18:1) + 1-acylglycerophosphocholine (18:0)  (cytoplasm)
   Genes: TAZ1

188. MLCL (1-16:0, 2-18:1, 4-18:1):PC (1-18:0, 2-18:1) acyltransferase, mitochondrial membrane (r_2794)
   monolysocardiolipin (1-16:0, 2-18:1, 4-18:1) + phosphatidylcholine (1-18:0, 2-18:1) <=> 1-acylglycerophosphocholine (18:0) + cardiolipin (1-16:0, 2-18:1, 3-18:1, 4-18:1)  (cytoplasm)
   Genes: TAZ1

189. MLCL (1-16:1, 2-18:1, 4-18:1):PC (1-18:0, 2-18:1) acyltransferase, mitochondrial membrane (r_2810)
   monolysocardiolipin (1-16:1, 2-18:1, 4-18:1) + phosphatidylcholine (1-18:0, 2-18:1) <=> 1-acylglycerophosphocholine (18:0) + cardiolipin (1-16:1, 2-18:1, 3-18:1, 4-18:1)  (cytoplasm)
   Genes: TAZ1

190. lysoPC acyltransferase (1-18:0, 2-16:1), mitochondrial membrane (r_2816)
   1-acylglycerophosphocholine (18:0) + palmitoleoyl-CoA(4-) => phosphatidylcholine (1-18:0, 2-16:1) + CoA  (cytoplasm)

191. lysoPC acyltransferase (1-18:0, 2-18:1), mitochondrial membrane (r_2817)
   1-acylglycerophosphocholine (18:0) + oleoyl-CoA => phosphatidylcholine (1-18:0, 2-18:1) + CoA  (cytoplasm)

192. MLCL (1-16:1, 2-18:1, 4-18:1):PC (1-16:0, 2-18:1) acyltransferase, mitochondrial membrane (r_2808)
   monolysocardiolipin (1-16:1, 2-18:1, 4-18:1) + phosphatidylcholine (1-16:0, 2-18:1) <=> 1-acylglycerophosphocholine (16:0) + cardiolipin (1-16:1, 2-18:1, 3-18:1, 4-18:1)  (cytoplasm)
   Genes: TAZ1

193. MLCL (2-18:1, 3-16:0, 4-16:1):PC (1-16:0, 2-18:1) acyltransferase, mitochondrial membrane (r_2672)
   monolysocardiolipin (2-18:1, 3-16:0, 4-16:1) + phosphatidylcholine (1-16:0, 2-18:1) <=> 1-acylglycerophosphocholine (16:0) + cardiolipin (1-18:1, 2-18:1, 3-16:0, 4-16:1)  (cytoplasm)
   Genes: TAZ1

194. MLCL (2-18:1, 3-16:1, 4-16:1):PC (1-16:0, 2-18:1) acyltransferase, mitochondrial membrane (r_2680)
   monolysocardiolipin (2-18:1, 3-16:1, 4-16:1) + phosphatidylcholine (1-16:0, 2-18:1) <=> 1-acylglycerophosphocholine (16:0) + cardiolipin (1-18:1, 2-18:1, 3-16:1, 4-16:1)  (cytoplasm)
   Genes: TAZ1

195. MLCL (2-18:1, 3-18:0, 4-16:1):PC (1-16:0, 2-18:1) acyltransferase, mitochondrial membrane (r_2688)
   monolysocardiolipin (2-18:1, 3-18:0, 4-16:1) + phosphatidylcholine (1-16:0, 2-18:1) <=> 1-acylglycerophosphocholine (16:0) + cardiolipin (1-18:1, 2-18:1, 3-18:0, 4-16:1)  (cytoplasm)
   Genes: TAZ1

196. MLCL (2-18:1, 3-18:1, 4-16:1):PC (1-16:0, 2-18:1) acyltransferase, mitochondrial membrane (r_2696)
   monolysocardiolipin (2-18:1, 3-18:1, 4-16:1) + phosphatidylcholine (1-16:0, 2-18:1) <=> 1-acylglycerophosphocholine (16:0) + cardiolipin (1-18:1, 2-18:1, 3-18:1, 4-16:1)  (cytoplasm)
   Genes: TAZ1

197. MLCL (2-18:1, 3-16:0, 4-18:1):PC (1-16:0, 2-18:1) acyltransferase, mitochondrial membrane (r_2704)
   monolysocardiolipin (2-18:1, 3-16:0, 4-18:1) + phosphatidylcholine (1-16:0, 2-18:1) <=> 1-acylglycerophosphocholine (16:0) + cardiolipin (1-18:1, 2-18:1, 3-16:0, 4-18:1)  (cytoplasm)
   Genes: TAZ1

198. MLCL (2-18:1, 3-16:1, 4-18:1):PC (1-16:0, 2-18:1) acyltransferase, mitochondrial membrane (r_2712)
   monolysocardiolipin (2-18:1, 3-16:1, 4-18:1) + phosphatidylcholine (1-16:0, 2-18:1) <=> 1-acylglycerophosphocholine (16:0) + cardiolipin (1-18:1, 2-18:1, 3-16:1, 4-18:1)  (cytoplasm)
   Genes: TAZ1

199. MLCL (1-16:0, 2-16:1, 4-18:1):PC (1-16:0, 2-18:1) acyltransferase, mitochondrial membrane (r_2728)
   monolysocardiolipin (1-16:0, 2-16:1, 4-18:1) + phosphatidylcholine (1-16:0, 2-18:1) <=> 1-acylglycerophosphocholine (16:0) + cardiolipin (1-16:0, 2-16:1, 3-18:1, 4-18:1)  (cytoplasm)
   Genes: TAZ1

200. MLCL (1-16:1, 2-16:1, 4-18:1):PC (1-16:0, 2-18:1) acyltransferase, mitochondrial membrane (r_2744)
   monolysocardiolipin (1-16:1, 2-16:1, 4-18:1) + phosphatidylcholine (1-16:0, 2-18:1) <=> 1-acylglycerophosphocholine (16:0) + cardiolipin (1-16:1, 2-16:1, 3-18:1, 4-18:1)  (cytoplasm)
   Genes: TAZ1

201. MLCL (1-18:0, 2-16:1, 4-18:1):PC (1-16:0, 2-18:1) acyltransferase, mitochondrial membrane (r_2760)
   monolysocardiolipin (1-18:0, 2-16:1, 4-18:1) + phosphatidylcholine (1-16:0, 2-18:1) <=> 1-acylglycerophosphocholine (16:0) + cardiolipin (1-18:0, 2-16:1, 3-18:1, 4-18:1)  (cytoplasm)
   Genes: TAZ1

202. MLCL (1-18:1, 2-16:1, 4-18:1):PC (1-16:0, 2-18:1) acyltransferase, mitochondrial membrane (r_2776)
   monolysocardiolipin (1-18:1, 2-16:1, 4-18:1) + phosphatidylcholine (1-16:0, 2-18:1) <=> 1-acylglycerophosphocholine (16:0) + cardiolipin (1-18:1, 2-16:1, 3-18:1, 4-18:1)  (cytoplasm)
   Genes: TAZ1

203. MLCL (1-16:0, 2-18:1, 4-18:1):PC (1-16:0, 2-18:1) acyltransferase, mitochondrial membrane (r_2792)
   monolysocardiolipin (1-16:0, 2-18:1, 4-18:1) + phosphatidylcholine (1-16:0, 2-18:1) <=> 1-acylglycerophosphocholine (16:0) + cardiolipin (1-16:0, 2-18:1, 3-18:1, 4-18:1)  (cytoplasm)
   Genes: TAZ1

204. lysoPC acyltransferase (1-16:0, 2-16:1), mitochondrial membrane (r_2812)
   1-acylglycerophosphocholine (16:0) + palmitoleoyl-CoA(4-) => phosphatidylcholine (1-16:0, 2-16:1) + CoA  (cytoplasm)